Phenylalanine, tyrosine and tryptophan biosynthesis in Listeria monocytogenes SLCC2376
Subsystem of Path2Models BMID000000142701, a genome-scale metabolic model of Listeria monocytogenes SLCC2376. It holds 29 reactions and 21 genes.
The model assigns no subsystems; reactions are grouped by the KEGG pathway of their KEGG reaction, so a group may be only a fragment of its pathway. Arrows are two-way because the pipeline did not curate directions.

1. L-serine hydro-lyase [adding 1-C-(indol-3-yl)glycerol 3-phosphate; L-tryptophan and glyceraldehyde-3-phosphate-forming], EC 4.2.1.20
   H2O + D-glyceraldehyde 3-phosphate + L-tryptophan zwitterion <-> L-serine + (1S,2R)-1-C-(indol-3-yl)glycerol 3-phosphate(2-)  (intracellular)
   Genes: LMOSLCC2376_1585 or LMOSLCC2376_1586

2. (1S,2R)-1-C-(indol-3-yl)glycerol 3-phosphate D-glyceraldehyde-3-phosphate-lyase, EC 4.1.2.8, 4.2.1.20
   indole + D-glyceraldehyde 3-phosphate <-> (1S,2R)-1-C-(indol-3-yl)glycerol 3-phosphate(2-)  (intracellular)
   Genes: LMOSLCC2376_1585

3. 1-(2-Carboxyphenylamino)-1-deoxy-D-ribulose-5-phosphate carboxy-lyase(cyclizing), EC 4.1.1.48
   H(+) + 1-(2-carboxylatophenylamino)-1-deoxy-D-ribulose 5-phosphate(3-) <-> CO(2) + H2O + (1S,2R)-1-C-(indol-3-yl)glycerol 3-phosphate(2-)  (intracellular)
   Genes: LMOSLCC2376_1588

4. prephenate hydro-lyase (decarboxylating; phenylpyruvate-forming), EC 1.3.1.12, 4.2.1.51, 4.2.1.91
   H(+) + prephenate <-> CO(2) + H2O + keto-phenylpyruvate  (intracellular)
   Genes: LMOSLCC2376_1491

5. L-arogenate hydro-lyase (decarboxylating; L-phenylalanine-forming), EC 4.2.1.51, 4.2.1.91
   H(+) + L-arogenate(1-) <-> CO(2) + H2O + L-phenylalanine  (intracellular)
   Genes: LMOSLCC2376_1491

6. Prephenate:NAD+ oxidoreductase(decarboxylating), EC 1.3.1.12, 1.3.1.43, 1.3.1.52
   prephenate + NAD(+) <-> NADH(2-) + CO(2) + 3-(4-hydroxyphenyl)pyruvate  (intracellular)
   Genes: LMOSLCC2376_1886

7. L-tyrosine:2-oxoglutarate aminotransferase, EC 2.6.1.1, 2.6.1.5, 2.6.1.57, 2.6.1.9
   2-oxoglutarate + L-tyrosine zwitterion <-> 3-(4-hydroxyphenyl)pyruvate + L-glutamate  (intracellular)
   Genes: LMOSLCC2376_1859 or LMOSLCC2376_1887

8. Prephenate:NADP+ oxidoreductase(decarboxylating), EC 1.3.1.13, 1.3.1.43
   CO(2) + 3-(4-hydroxyphenyl)pyruvate + NADPH <-> NADP(+) + prephenate  (intracellular)
   Genes: LMOSLCC2376_1886

9. Shikimate:NADP+ 3-oxidoreductase, EC 1.1.1.25, 1.1.1.282
   H(+) + NADPH + 3-Dehydroshikimate <-> NADP(+) + shikimate  (intracellular)
   Genes: LMOSLCC2376_0472 or LMOSLCC2376_1445 or LMOSLCC2376_2194

10. ATP:shikimate 3-phosphotransferase, EC 2.7.1.71
   H(+) + 3-phosphoshikimate + ADP <-> ATP + shikimate  (intracellular)
   Genes: LMOSLCC2376_1706

11. Shikimate:pyrroloquinoline-quinone 3-oxidoreductase, EC 1.1.5.8, 1.1.99.25
   3-Dehydroshikimate + pyrroloquinoline quinol(3-) <-> pyrroloquinoline quinone + shikimate  (intracellular)
   Genes: LMOSLCC2376_0472 or LMOSLCC2376_1445 or LMOSLCC2376_2194

12. shikimate:NAD+ 3-oxidoreductase, EC 1.1.1.-, 1.1.1.25, 1.1.1.282
   H(+) + NADH(2-) + 3-Dehydroshikimate <-> shikimate + NAD(+)  (intracellular)
   Genes: LMOSLCC2376_0472 or LMOSLCC2376_1445 or LMOSLCC2376_2194

13. L-phenylalanine:NAD+ oxidoreductase (deaminating), EC 1.4.1.20, 1.4.1.9
   H2O + NAD(+) + L-phenylalanine <-> H(+) + NADH(2-) + NH4(+) + keto-phenylpyruvate  (intracellular)
   Genes: LMOSLCC2376_1859 or LMOSLCC2376_1887

14. chorismate pyruvate-lyase (amino-accepting; anthranilate-forming), EC 4.1.3.27
   H(+) + anthranilate + H2O + pyruvate <-> NH4(+) + chorismate(2-)  (intracellular)
   Genes: LMOSLCC2376_1590 or LMOSLCC2376_1591

15. 5-O-(1-Carboxyvinyl)-3-phosphoshikimate phosphate-lyase (chorismate-forming), EC 4.2.3.5
   chorismate(2-) + phosphate <-> 5-O-(1-carboxylatovinyl)-3-phosphonatoshikimate  (intracellular)
   Genes: LMOSLCC2376_1890

16. Phosphoenolpyruvate:3-phosphoshikimate 5-O-(1-carboxyvinyl)-transferase, EC 2.5.1.19
   3-phosphoshikimate + phosphoenolpyruvate <-> 5-O-(1-carboxylatovinyl)-3-phosphonatoshikimate + phosphate  (intracellular)
   Genes: LMOSLCC2376_1885

17. Chorismate pyruvate-lyase (amino-accepting), EC 4.1.3.27
   H(+) + anthranilate + pyruvate + L-glutamate <-> chorismate(2-) + L-glutamine zwitterion  (intracellular)
   Genes: LMOSLCC2376_1590 or LMOSLCC2376_1591

18. Chorismate pyruvatemutase, EC 5.4.99.5
   chorismate(2-) <-> prephenate  (intracellular)
   Genes: LMOSLCC2376_1558 or LMOSLCC2376_1888

19. L-Phenylalanine:oxygen oxidoreductase (deaminating), EC 1.4.3.2
   H2O + dioxygen + L-phenylalanine <-> NH4(+) + keto-phenylpyruvate + hydrogen peroxide  (intracellular)
   Genes: LMOSLCC2376_1859 or LMOSLCC2376_1887

20. L-Tyrosine:oxygen oxidoreductase (deaminating), EC 1.4.3.2
   H(+) + H2O + dioxygen + L-tyrosine zwitterion <-> H(+) + NH4(+) + 3-(4-hydroxyphenyl)pyruvate + hydrogen peroxide  (intracellular)
   Genes: LMOSLCC2376_1859 or LMOSLCC2376_1887

21. L-tyrosine:pyruvate aminotransferase, EC 2.6.1.58
   pyruvate + L-tyrosine zwitterion <-> 3-(4-hydroxyphenyl)pyruvate + L-alanine zwitterion  (intracellular)
   Genes: LMOSLCC2376_1859 or LMOSLCC2376_1887

22. L-phenylalanine:pyruvate aminotransferase, EC 2.6.1.58
   pyruvate + L-phenylalanine <-> keto-phenylpyruvate + L-alanine zwitterion  (intracellular)
   Genes: LMOSLCC2376_1859 or LMOSLCC2376_1887

23. L-Phenylalanine:2-oxoglutarate aminotransferase, EC 2.6.1.1, 2.6.1.24, 2.6.1.42, 2.6.1.5, 2.6.1.57, 2.6.1.58, 2.6.1.60, 2.6.1.7, 2.6.1.9
   2-oxoglutarate + L-phenylalanine <-> keto-phenylpyruvate + L-glutamate  (intracellular)
   Genes: LMOSLCC2376_1887 or LMOSLCC2376_1859

24. L-serine hydro-lyase (adding indole; L-tryptophan-forming), EC 4.2.1.122, 4.2.1.20
   H2O + L-tryptophan zwitterion <-> indole + L-serine  (intracellular)
   Genes: LMOSLCC2376_1586 or LMOSLCC2376_1585

25. Phosphoenolpyruvate:D-erythrose-4-phosphate C-(1-carboxyvinyl)transferase (phosphate hydrolysing, 2-carboxy-2-oxoethyl-forming), EC 2.5.1.54, 4.1.2.15
   H2O + D-erythrose 4-phosphate(2-) + phosphoenolpyruvate <-> 7-phospho-2-dehydro-3-deoxy-D-arabino-heptonate + phosphate  (intracellular)
   Genes: LMOSLCC2376_1558

26. 2-Dehydro-3-deoxy-D-arabino-heptonate 7-phosphate phosphate-lyase (cyclyzing), EC 4.2.3.4, 4.6.1.3
   (-)-3-dehydroquinate + phosphate <-> 7-phospho-2-dehydro-3-deoxy-D-arabino-heptonate  (intracellular)
   Genes: LMOSLCC2376_1889

27. N-(5-Phospho-D-ribosyl)anthranilate:pyrophosphate phosphoribosyl-transferase, EC 2.4.2.18
   anthranilate + 5-phosphoribosyl diphosphate <-> diphosphate(3-) + N-(5-phosphonato-beta-D-ribosyl)anthranilate  (intracellular)
   Genes: LMOSLCC2376_1589

28. N-(5-Phospho-beta-D-ribosyl)anthranilate ketol-isomerase, EC 5.3.1.24
   N-(5-phosphonato-beta-D-ribosyl)anthranilate <-> 1-(2-carboxylatophenylamino)-1-deoxy-D-ribulose 5-phosphate(3-)  (intracellular)
   Genes: LMOSLCC2376_1587

29. 3-Dehydroquinate hydro-lyase, EC 4.2.1.10
   H2O + 3-Dehydroshikimate <-> (-)-3-dehydroquinate  (intracellular)
   Genes: LMOSLCC2376_0473

Genes: LMOSLCC2376_1585, LMOSLCC2376_1586, LMOSLCC2376_1859, LMOSLCC2376_1887, LMOSLCC2376_1558, LMOSLCC2376_1890, LMOSLCC2376_1588, LMOSLCC2376_1587, LMOSLCC2376_1589, LMOSLCC2376_1590, LMOSLCC2376_1591, LMOSLCC2376_1888, LMOSLCC2376_1491, LMOSLCC2376_1886, LMOSLCC2376_1885, LMOSLCC2376_1706, LMOSLCC2376_0472, LMOSLCC2376_1445, LMOSLCC2376_2194, LMOSLCC2376_0473, LMOSLCC2376_1889